Nucleotide Metabolism in an organism or community that the file does not name
Subsystem of SRR9206155.asm1 (Gibbons-Lab/2021_microbiome_course_data), a genome-scale metabolic model of an organism or community that the file does not name. It holds 47 reactions and 19 genes.
The model file names no subsystems; reactions are grouped by the subsystem or pathway that their identifiers have in BiGG, VMH, KEGG or MetaCyc, so a group may be only a fragment of its pathway.

reaction | equation | compartment | EC | gene rule | PMID
Adenylate kinase (Inorganic triphosphate) | AMP + Inorganic triphosphate ⇌ ADP + Diphosphate | cytosol | 2.7.4.3 | k141_62_64 | -
Adenylate kinase (Inorganic triphosphate) | AMP + Inorganic triphosphate ⇌ ADP + Diphosphate | cytosol | - | k141_62_64 | -
NCAIR synthetase and NCAIR mutase | 5-amino-1-(5-phospho-D-ribosyl)imidazole + ATP + Bicarbonate → 5-amino-1-(5-phospho-D-ribosyl)imidazole-4-carboxylate + ADP + H+ + Phosphate | cytosol | - | k141_29_3 | -
Aspartate carbamoyltransferase | L-Aspartate + Carbamoyl phosphate → N-Carbamoyl-L-aspartate + H+ + Phosphate | cytosol | - | k141_111_66 | -
ATP pyridoxal 5'-phosphotransferase | ATP + Pyridoxamine → ADP + Pyridoxamine 5'-phosphate + H+ | cytosol | - | k141_44_440 | -
DTTP cytidine 5'-phosphotransferase | Cytidine + DTTP ⇌ CMP + DTDP + H+ | cytosol | - | k141_108_80 | -
CMP deaminase | CMP + H2O + H+ → Ammonium + UMP | cytosol | 3.5.4.12 | k141_112_77 or k141_30_38 | -
CTP synthase  NH3 | ATP + Ammonium + UTP → ADP + CTP + 2 H+ + Phosphate | cytosol | 6.3.4.2 | k141_74_65 | -
Cytidine kinase (ATP) | ATP + Cytidine → ADP + CMP + H+ | cytosol | - | k141_108_80 | -
Cytidine kinase (GTP) | Cytidine + GTP → CMP + GDP + H+ | cytosol | - | k141_108_80 | -
Cytidylate kinase (dCMP,dGTP) | Cytidine + DGTP ⇌ CMP + DGDP + H+ | cytosol | - | k141_108_80 | -
DATP cytidine 5'-phosphotransferase | Cytidine + DATP → CMP + DADP + H+ | cytosol | - | k141_108_80 | -
DATP uridine 5'-phosphotransferase | DATP + Uridine → DADP + UMP + H+ | cytosol | - | k141_108_80 | -
DCTP cytidine 5'-phosphotransferase | Cytidine + DCTP → CMP + DCDP + H+ | cytosol | - | k141_108_80 | -
DGTP uridine 5'-phosphotransferase | DGTP + Uridine → DGDP + UMP + H+ | cytosol | - | k141_108_80 | -
Dihydoorotic acid dehydrogenase NAD | (S)-Dihydroorotate + NAD+ → H+ + NADH + Orotate | cytosol | - | k141_44_28 or (k141_44_124 and k141_44_125) | -
Deoxyribokinase | ATP + Deoxyribose → 2-Deoxy-D-ribose 5-phosphate + ADP + H+ | cytosol | - | k141_94_44 | -
DTTP uridine 5'-phosphotransferase | DTTP + Uridine → DTDP + UMP + H+ | cytosol | - | k141_108_80 | -
DUTP cytidine 5'-phosphotransferase | Cytidine + DUTP → CMP + DUDP + H+ | cytosol | - | k141_108_80 | -
DUTP uridine 5'-phosphotransferase | DUTP + Uridine → DUDP + UMP + H+ | cytosol | - | k141_108_80 | -
Glutamyl-tRNA synthetase | ATP + L-Glutamate + TRNA (Glu) → AMP + L-Glutamyl-tRNA(Glu) + Diphosphate | cytosol | - | k141_61_15 | -
5-Methylcytosine aminohydrolase | 5-Methylcytosine + H2O + H+ → Ammonium + Thymine | cytosol | 3.5.4.1 | k141_34_96 | -
Nucleoside triphosphate pyrophosphorylase (ditp) | DITP(4-) + H2O → DIMP C10H12N4O7P + Diphosphate + H+ | cytosol | - | k141_72_40 | -
Nucleoside triphosphate pyrophosphorylase (xtp) | H2O + XTP → Diphosphate + Xanthosine 5'-phosphate + H+ | cytosol | - | k141_72_40 | -
Nucleoside triphosphate pyrophosphorylase (dgtp) | DGTP + H2O → DGMP + Diphosphate + H+ | cytosol | - | k141_72_40 | -
Nucleoside triphosphate pyrophosphorylase (gtp) | GTP + H2O → GMP + Diphosphate + H+ | cytosol | - | k141_72_40 | -
Nucleoside triphosphate pyrophosphorylase (utp) | H2O + UTP → Diphosphate + UMP + H+ | cytosol | - | k141_72_40 | -
Nucleoside triphosphate pyrophosphorylase (itp) | H2O + ITP → IMP + Diphosphate + H+ | cytosol | - | k141_72_40 | -
Purine-nucleoside phosphorylase (Adenosine) | Adenosine + Phosphate ⇌ Adenine + Alpha-D-Ribose 1-phosphate | cytosol | - | k141_102_24 | -
Purine-nucleoside phosphorylase (Deoxyadenosine) | Deoxyadenosine + Phosphate ⇌ 2-Deoxy-D-ribose 1-phosphate + Adenine | cytosol | - | k141_102_24 | -
Deoxyuridine phosphorylase | Deoxyuridine + Phosphate ⇌ 2-Deoxy-D-ribose 1-phosphate + Uracil | cytosol | - | k141_102_24 | -
Purine-nucleoside phosphorylase (Deoxyguanosine) | Deoxyguanosine + Phosphate ⇌ 2-Deoxy-D-ribose 1-phosphate + Guanine | cytosol | - | k141_102_24 | -
Purine-nucleoside phosphorylase (Deoxyinosine) | Deoxyinosine + Phosphate ⇌ 2-Deoxy-D-ribose 1-phosphate + Hypoxanthine | cytosol | - | k141_102_24 | -
Purine-nucleoside phosphorylase (Inosine) | Inosine + Phosphate ⇌ Hypoxanthine + Alpha-D-Ribose 1-phosphate | cytosol | - | k141_102_24 | -
Purine-nucleoside phosphorylase (Xanthosine) | Phosphate + Xanthosine ⇌ Alpha-D-Ribose 1-phosphate + Xanthine | cytosol | - | k141_102_24 | -
Pyrimidine-nucleoside phosphorylase (cytosine) | Cytidine + Phosphate ⇌ Cytosine + Alpha-D-Ribose 1-phosphate | cytosol | - | - | -
Purine-nucleoside phosphorylase (Guanosine) | Guanosine + Phosphate → Guanine + Alpha-D-Ribose 1-phosphate | cytosol | - | k141_102_24 | -
Thymidine kinase (ATP:thymidine) | ATP + Thymidine → ADP + DTMP + H+ | cytosol | - | k141_40_85 | -
UTP cytidine 5'-phosphotransferase | Cytidine + UTP → CMP + UDP + H+ | cytosol | - | k141_108_80 | -
DCTP uridine 5'-phosphotransferase | DCTP + Uridine → DCDP + UMP + H+ | cytosol | - | k141_108_80 | -
UTP uridine 5'-phosphotransferase | Uridine + UTP → UDP + UMP + H+ | cytosol | - | k141_108_80 | -
Uridine kinase (ATP:Uridine) | ATP + Uridine → ADP + UMP + H+ | cytosol | - | k141_108_80 | -
Uridine kinase (GTP:Uridine) | GTP + Uridine → GDP + UMP + H+ | cytosol | - | k141_108_80 | -
Uridine kinase (ITP:Uridine) | ITP + Uridine → IDP + UMP + H+ | cytosol | - | k141_108_80 | -
ITP cytidine 5'-phosphotransferase | Cytidine + ITP → CMP + IDP + H+ | cytosol | - | k141_126_227 | -
Deoxyuridine kinase (ATP:Deoxyuridine) | ATP + Deoxyuridine → ADP + DUMP + H+ | cytosol | - | k141_40_85 | -
5'-nucleotidase (dUMP) | DUMP + H2O → Deoxyuridine + Phosphate | cytosol | - | k141_123_13 or k141_40_85 | -

Genes: k141_62_64, k141_29_3, k141_111_66, k141_44_440, k141_108_80, k141_112_77, k141_30_38, k141_74_65, k141_44_28, k141_44_124, k141_44_125, k141_94_44, k141_40_85, k141_102_24, k141_61_15, k141_34_96, k141_123_13, k141_72_40, k141_126_227